One subsystem of KBase model GCF_000215975.1, a genome-scale metabolic model of Thermodesulfobacterium geofontis OPF15: 5 reactions and 4 genes.
The model file names no subsystems; reactions are grouped by the subsystem or pathway that their identifiers have in BiGG, VMH, KEGG or MetaCyc, so a group may be only a fragment of its pathway.

1. ATP:4-amino-5-hydroxymethyl-2-methylpyrimidine 5-phosphotransferase, EC 2.7.1.49
   ATP + Toxopyrimidine <-> ADP + H+ + 4-Amino-5-phosphomethyl-2-methylpyrimidine  (cytosol)
   Genes: TOPB45_RS03110

2. ATP:4-amino-2-methyl-5-phosphomethylpyrimidine phosphotransferase, EC 2.7.4.7
   ATP + H+ + 4-Amino-5-phosphomethyl-2-methylpyrimidine <-> ADP + 4-Amino-2-methyl-5-diphosphomethylpyrimidine  (cytosol)
   Genes: TOPB45_RS03110

3. 2-methyl-4-amino-5-hydroxymethylpyrimidine-diphosphate:4-methyl-5-(2-phosphoethyl)-thiazole 2-methyl-4-aminopyridine-5-methenyltransferase, EC 2.5.1.3
   4-Methyl-5--2-phosphoethyl-thiazole + 4-Amino-2-methyl-5-diphosphomethylpyrimidine <-> PPi + Thiamine phosphate  (cytosol)
   Genes: TOPB45_RS01645

4. ATP:thiamin-phosphate phosphotransferase, EC 2.7.4.16
   ATP + H+ + Thiamine phosphate <-> ADP + TPP  (cytosol)
   Genes: TOPB45_RS05215

5. 1-Deoxy-D-xylulose-5-phosphate pyruvate-lyase (carboxylating), EC 2.2.1.7
   Pyruvate + H+ + Glyceraldehyde3-phosphate -> CO2 + 1-deoxy-D-xylulose5-phosphate  (cytosol)
   Genes: TOPB45_RS07285

Genes: TOPB45_RS01645, TOPB45_RS03110, TOPB45_RS07285, TOPB45_RS05215

Subsystem: Thiamine metabolism